One subsystem of ModelinRefCondition_pre5 (SystemsBioinformatics/cbmpy), a genome-scale metabolic model of an organism or community that the file does not name: 19 reactions.
The model file names no subsystems; reactions are grouped by the subsystem or pathway that their identifiers have in BiGG, VMH, KEGG or MetaCyc, so a group may be only a fragment of its pathway.

reaction | equation | compartment | EC | gene rule | PMID
Seryl-tRNA synthetase | ATP + L-Serine + tRNA(Ser) => Diphosphate + AMP + L-Seryl-tRNA(Ser) | cytosol | 6.1.1.11 | - | -
Threonyl-tRNA synthetase | ATP + L-Threonine + tRNA(Thr) => Diphosphate + AMP + L-Threonyl-tRNA(Thr) | cytosol | 6.1.1.3 | - | -
Prolyl-tRNA synthetase | ATP + L-Proline + tRNA(Pro) => Diphosphate + AMP + L-Prolyl-tRNA(Pro) | cytosol | 6.1.1.15 | - | -
Tryptophanyl-tRNA synthetase | ATP + L-Tryptophan + tRNA(Trp) => Diphosphate + AMP + L-Tryptophanyl-tRNA(Trp) | cytosol | 6.1.1.2 | - | -
Aspartyl-tRNA synthetase | ATP + L-Aspartate + tRNA(Asp) => Diphosphate + AMP + L-Aspartyl-tRNA(Asp) | cytosol | 6.1.1.12, 6.1.1.23 | - | -
Alanyl-tRNA synthetase | ATP + L-Alanine + tRNA(Ala) => Diphosphate + AMP + L-Alanyl-tRNA(Ala) | cytosol | 6.1.1.7 | - | -
Asparaginyl-tRNA synthetase | ATP + L-Asparagine + tRNA(Asn) => Diphosphate + AMP + L-Asparaginyl-tRNA(Asn) | cytosol | 6.1.1.22 | - | -
Arginyl-tRNA synthetase | ATP + L-Arginine + tRNA(Arg) => Diphosphate + AMP + L-Arginyl-tRNA(Arg) | cytosol | 6.1.1.19 | - | -
Lysyl-tRNA synthetase | ATP + L-Lysine + tRNA(Lys) => Diphosphate + AMP + L-Lysine-tRNA (Lys) | cytosol | 6.1.1.6 | - | -
Isoleucyl-tRNA synthetase | ATP + L-Isoleucine + tRNA(Ile) => Diphosphate + AMP + L-Isoleucyl-tRNA(Ile) | cytosol | 6.1.1.5 | - | -
Leucyl-tRNA synthetase | ATP + L-Leucine + tRNA(Leu) => Diphosphate + AMP + L-Leucyl-tRNA(Leu) | cytosol | 6.1.1.4 | - | -
Glycyl-tRNA synthetase | ATP + Glycine + tRNA(Gly) => Diphosphate + AMP + Glycyl-tRNA(Gly) | cytosol | 6.1.1.14 | - | -
Histidyl-tRNA synthetase | ATP + L-Histidine + tRNA(His) => Diphosphate + AMP + L-Histidyl-tRNA(His) | cytosol | 6.1.1.21 | - | -
Cysteinyl-tRNA synthetase | ATP + L-Cysteine + tRNA(Cys) => Diphosphate + AMP + L-Cysteinyl-tRNA(Cys) | cytosol | 6.1.1.15, 6.1.1.16 | - | -
Methionyl-tRNA synthetase | ATP + L-Methionine + tRNA(Met) => Diphosphate + AMP + L-Methionyl-tRNA (Met) | cytosol | 6.1.1.10 | - | -
Methionyl-tRNA formyltransferase | 10-Formyltetrahydrofolate + L-Methionyl-tRNA (Met) => H+ + 5,6,7,8-Tetrahydrofolate + N-Formylmethionyl-tRNA | cytosol | 2.1.2.9 | - | -
tyrosyl-tRNA synthetase | ATP + L-Tyrosine + tRNA(Tyr) => Diphosphate + AMP + L-Tyrosyl-tRNA(Tyr) | cytosol | 6.1.1.1 | - | -
Valyl-tRNA synthetase | ATP + L-Valine + tRNA(Val) => Diphosphate + AMP + L-Valyl-tRNA(Val) | cytosol | 6.1.1.9 | - | -
Phenylalanyl-tRNA synthetase | ATP + L-Phenylalanine + tRNA(Phe) <=> Diphosphate + AMP + L-Phenylalanyl-tRNA(Phe) | cytosol | 6.1.1.20 | - | -

Subsystem: tRNA charging